AGORA2 Klebsiella pneumoniae KP 11: Galactose metabolism
Organism: Klebsiella pneumoniae KP 11
15 reactions and 28 genes.
Reactions are grouped by the subsystem they have in other AGORA2 strains.

reaction | equation | compartment | EC | gene rule | PMID
GAL6PI: galactose-6-phosphate isomerase | 6-Phospho-D-galactose <-> D-Tagatose 6-phosphate | cytoplasm | 5.3.1.26 | WP_004177424.1 or HK52_RS01365 | -
GLTPD: Galactitol-1-phosphate dehydrogenase | Galactitol 1-phosphate + NAD+ <-> H+ + NADH + D-Tagatose 6-phosphate | cytoplasm | 1.1.1.251 | WP_004149917.1 or HK52_RS23305 or HK52_RS23305 or WP_004149917.1 | -
GALCTND: galactonate dehydratase | D-Galactonate -> 2-Dehydro-3-deoxy-D-galactonate + H2O | cytoplasm | 4.2.1.6 | HK52_RS03025 or HK52_RS03025 | -
DDGALK: 2-dehydro-3-deoxygalactonokinase | 2-Dehydro-3-deoxy-D-galactonate + ATP -> 2-Dehydro-3-deoxy-D-galactonate 6-phosphate + ADP + H+ | cytoplasm | 2.7.1.58 | WP_020805051.1 or WP_020805197.1 or HK52_RS00345 or HK52_RS03015 | -
DDPGALA: 2-dehydro-3-deoxy-6-phosphogalactonate aldolase | 2-Dehydro-3-deoxy-D-galactonate 6-phosphate <-> Glyceraldehyde 3-phosphate + Pyruvate | cytoplasm | 4.1.2.21 | HK52_RS03020 or HK52_RS00350 or HK52_RS23775 | -
TGBPA: Tagatose-bisphosphate aldolase | D-Tagatose 1,6-biphosphate <-> Dihydroxyacetone phosphate + Glyceraldehyde 3-phosphate | cytoplasm | 4.1.2.40 | HK52_RS10785 | -
GTLPOR: galactitol-1-phosphate:NAD+ oxidoreductase | Galactitol 1-phosphate + NAD+ <-> L-Tagatose 6-phosphate + NADH | cytoplasm | - | HK52_RS23305 or WP_004149917.1 | -
KLGH: 3-Ketolactose galactohydrolase | 3-Ketolactose + H2O <-> 3-Keto-beta-D-galactose + beta D-glucose | cytoplasm | - | WP_004177241.1 or HK52_RS06820 or HK52_RS03575 or WP_020805006.1 | -
LACZ: b-galactosidase | H2O + Lactose -> D-Galactose + D-glucose | cytoplasm | 3.2.1.23 | HK52_RS03575 or HK52_RS06820 or WP_020805006.1 or WP_004177241.1 or WP_020805006.1 or HK52_RS03575 or HK52_RS06820 or WP_004177241.1 | -
GALK: Galactokinase | ATP + D-Galactose -> ADP + D-galactopyranose 1-phosphate + H+ | cytoplasm | 2.7.1.6 | HK52_RS18650 or WP_002895144.1 | -
GALT: Galactose-1-Phosphate Uridylyltransferase | D-galactopyranose 1-phosphate + H+ + UTP <-> Diphosphate + UDP-D-galactose(2-) | cytoplasm | 2.7.7.10, 2.7.7.64 | WP_002895147.1 or HK52_RS18645 | -
UDPG4E: UDPglucose 4-Epimerase | UDPglucose <-> UDP-D-galactose(2-) | cytoplasm | 5.1.3.2 | HK52_RS18640 or WP_002895150.1 | -
UGLT: UDPglucose-Hexose-1-Phosphate Uridylyltransferase | D-galactopyranose 1-phosphate + UDPglucose <-> D-Glucose 1-phosphate + UDP-D-galactose(2-) | cytoplasm | 2.7.7.12 | - | -
GALU: UTP-Glucose-1-Phosphate Uridylyltransferase | D-Glucose 1-phosphate + H+ + UTP <-> Diphosphate + UDPglucose | cytoplasm | 2.7.7.9 | HK52_RS21480 or HK52_RS12880 or WP_001055540.1 or WP_004175577.1 | -
LHAH: 1,4-Lactone hydroxyacylhydrolase | 1,4-Lactone + H2O <-> 4-Hydroxyacid + H+ | cytoplasm | - | WP_002889433.1 | -